One subsystem of Path2Models BMID000000142553, a genome-scale metabolic model of Emticicia oligotrophica (strain DSM 17448 / GPTSA100-15): 13 reactions and 19 genes.
The model assigns no subsystems; reactions are grouped by the KEGG pathway of their KEGG reaction, so a group may be only a fragment of its pathway. Arrows are two-way because the pipeline did not curate directions.

1. (S)-3-Hydroxybutanoyl-CoA hydro-lyase, EC 4.2.1.-, 4.2.1.116, 4.2.1.17, 4.2.1.55
   H2O + crotonoyl-CoA(4-) ⇌ (S)-3-hydroxybutanoyl-CoA(4-)  (intracellular)
   Genes: Emtol_0742 or Emtol_2000
   KEGG R03026

2. (S)-3-Hydroxybutanoyl-CoA:NAD+ oxidoreductase, EC 1.1.1.157, 1.1.1.211, 1.1.1.35
   H(+) + NADH(2-) + acetoacetyl-CoA(4-) ⇌ (S)-3-hydroxybutanoyl-CoA(4-) + NAD(+)  (intracellular)
   Genes: Emtol_0742 or Emtol_2160
   KEGG R01975

3. (S)-3-Hydroxybutanoyl-CoA 3-epimerase, EC 5.1.2.3
   (R)-3-hydroxybutanoyl-CoA(4-) ⇌ (S)-3-hydroxybutanoyl-CoA(4-)  (intracellular)
   Genes: Emtol_0742
   KEGG R03276

4. (S)-3-Hydroxybutanoyl-CoA:NADP+ oxidoreductase, EC 1.1.1.157, 1.1.1.35
   H(+) + acetoacetyl-CoA(4-) + NADPH ⇌ (S)-3-hydroxybutanoyl-CoA(4-) + NADP(+)  (intracellular)
   Genes: Emtol_0742 or Emtol_2160
   KEGG R01976

5. Succinate-semialdehyde:NADP+ oxidoreductase, EC 1.2.1.16, 1.2.1.79
   2 H(+) + succinate(2-) + NADPH ⇌ 4-oxobutanoate + H2O + NADP(+)  (intracellular)
   Genes: Emtol_3249
   KEGG R00714

6. Succinate-semialdehyde:NAD+ oxidoreductase, EC 1.2.1.16, 1.2.1.24
   2 H(+) + NADH(2-) + succinate(2-) ⇌ 4-oxobutanoate + H2O + NAD(+)  (intracellular)
   Genes: Emtol_3249
   KEGG R00713

7. succinyl-CoA:acetoacetate CoA-transferase, EC 2.8.3.5
   acetoacetate + succinyl-CoA(5-) ⇌ acetoacetyl-CoA(4-) + succinate(2-)  (intracellular)
   Genes: Emtol_1576 or Emtol_3207
   KEGG R00410

8. Acetyl-CoA:acetyl-CoA C-acetyltransferase, EC 2.3.1.16, 2.3.1.9
   CoA + acetoacetyl-CoA(4-) ⇌ 2 acetyl-CoA(4-)  (intracellular)
   Genes: Emtol_1344 or Emtol_4121
   KEGG R00238

9. (S)-3-hydroxy-3-methylglutaryl-CoA acetoacetate-lyase (acetyl-CoA-forming), EC 4.1.3.4
   acetoacetate + acetyl-CoA(4-) ⇌ (3S)-3-hydroxy-3-methylglutaryl-CoA(5-)  (intracellular)
   Genes: Emtol_4035
   KEGG R01360

10. Acetyl-CoA:formate C-acetyltransferase, EC 1.97.1.4, 2.3.1.54
   CoA + pyruvate ⇌ acetyl-CoA(4-) + formate  (intracellular)
   Genes: Emtol_1014 or Emtol_1896 or Emtol_1897 or Emtol_2441 or Emtol_4165
   KEGG R00212

11. pyruvate:ferredoxin 2-oxidoreductase (CoA-acetylating), EC 1.2.7.-, 1.2.7.1
   H(+) + CO(2) + reduced ferredoxin + acetyl-CoA(4-) ⇌ CoA + oxidized ferredoxin + pyruvate  (intracellular)
   Genes: Emtol_1014 or Emtol_1896 or Emtol_1897 or Emtol_2441 or Emtol_4165
   KEGG R01196

12. pyruvate:pyruvate acetaldehydetransferase (decarboxylating), EC 2.2.1.6, 4.1.3.18
   H(+) + 2 pyruvate ⇌ CO(2) + 2-acetyllactate  (intracellular)
   Genes: Emtol_1797 or Emtol_1798
   KEGG R00006, R00226

13. Succinate:ubiquinone oxidoreductase, EC 1.3.5.1
   succinate(2-) + Ubiquinone ⇌ Ubiquinol + fumarate(2-)  (intracellular)
   Genes: Emtol_1511 or Emtol_1513 or Emtol_1514
   KEGG R02164

Subsystem: Butanoate metabolism